Pyrimidine metabolism in Parahaemophilus parainfluenzae
Subsystem of Haemophilus_parainfluenzae (ChildrenGutMicrobialGEMs), a genome-scale metabolic model of Parahaemophilus parainfluenzae. It holds 64 reactions.

1. 2',3'-Cyclic CMP 3'-nucleotidohydrolase (rxn02762), EC 3.1.4.16
   H2O + 2',3'-Cyclic CMP → 3'-CMP  (cytosol)

2. Cytosine aminohydrolase (rxn00717), EC 3.5.4.1
   H+ + H2O + Cytosine → NH3 + Uracil  (cytosol)

3. UMP:pyrophosphate phosphoribosyltransferase (rxn00711), EC 2.4.2.9
   Uracil + PRPP → PPi + UMP  (cytosol)

4. dCTP:uridine 5'-phosphotransferase (rxn01674), EC 2.7.1.48
   Uridine + dCTP ⇌ UMP + dCDP  (cytosol)

5. dGTP:uridine 5'-phosphotransferase (rxn01370), EC 2.7.1.48
   Uridine + dGTP ⇌ UMP + dGDP  (cytosol)

6. dTTP:uridine 5'-phosphotransferase (rxn01516), EC 2.7.1.48
   Uridine + TTP ⇌ UMP + dTDP  (cytosol)

7. Uridine 5'-monophosphate phosphohydrolase (rxn00708), EC 3.1.3.5
   UMP + H2O → H+ + Uridine + Phosphate  (cytosol)

8. ITP:uridine 5'-phosphotransferase (rxn00715), EC 2.7.1.48
   Uridine + ITP ⇌ UMP + IDP  (cytosol)

9. ITP:cytidine 5'-phosphotransferase (rxn00707), EC 2.7.1.48
   Cytidine + ITP ⇌ CMP + IDP  (cytosol)

10. UTP:uridine 5'-phosphotransferase (rxn00712), EC 2.7.1.48
   Uridine + UTP ⇌ UMP + UDP  (cytosol)

11. dUTP:uridine 5'-phosphotransferase (rxn01679), EC 2.7.1.48
   Uridine + dUTP ⇌ UMP + dUDP  (cytosol)

12. dATP:uridine 5'-phosphotransferase (rxn01129), EC 2.7.1.48
   Uridine + dATP ⇌ UMP + dADP  (cytosol)

13. ATP:nucleoside-phosphate phosphotransferase (rxn00119), EC 2.7.4.-
   ATP + UMP ⇌ ADP + UDP  (cytosol)

14. ATP:uridine 5'-phosphotransferase (rxn00709), EC 2.7.1.48
   ATP + Uridine ⇌ ADP + UMP  (cytosol)

15. GTP:uridine 5'-phosphotransferase (rxn00713), EC 2.7.1.48
   Uridine + GTP ⇌ UMP + GDP  (cytosol)

16. dATP:cytidine 5'-phosphotransferase (rxn01128), EC 2.7.1.48
   Cytidine + dATP ⇌ CMP + dADP  (cytosol)

17. dUTP:cytidine 5'-phosphotransferase (rxn01706), EC 2.7.1.48
   Cytidine + dUTP ⇌ CMP + dUDP  (cytosol)

18. ATP:nucleoside-diphosphate phosphatransferase (rxn01678), EC 2.7.4.6
   ATP + dUDP ⇌ ADP + dUTP  (cytosol)

19. dUTP nucleotidohydrolase (rxn01519), EC 3.6.1.19
   H2O + dUTP → PPi + dUMP  (cytosol)

20. ATP:deoxyuridine 5'-phosphotransferase (rxn01518), EC 2.7.1.21
   ATP + Deoxyuridine ⇌ ADP + dUMP  (cytosol)

21. 5,10-Methylenetetrahydrofolate:dUMP C-methyltransferase (rxn01520), EC 2.1.1.45
   dUMP + 5-10-Methylenetetrahydrofolate → dTMP + Dihydrofolate  (cytosol)

22. ATP:thymidine 5'-phosphotransferase (rxn01143), EC 2.7.1.21
   ATP + Thymidine ⇌ ADP + dTMP  (cytosol)

23. ATP:dTMP phosphotransferase (rxn01513), EC 2.7.4.12
   ATP + dTMP ⇌ ADP + dTDP  (cytosol)

24. dTTP:cytidine 5'-phosphotransferase (rxn01515), EC 2.7.1.48
   Cytidine + TTP ⇌ CMP + dTDP  (cytosol)

25. ATP:nucleoside-diphosphate phosphatransferase (rxn01512), EC 2.7.4.6
   ATP + dTDP ⇌ ADP + TTP  (cytosol)

26. Thymidylate 5'-phosphohydrolase (rxn01145), EC 3.1.3.35
   H2O + dTMP → H+ + Phosphate + Thymidine  (cytosol)

27. 5'-nucleotidase (dUMP) (rxn01521), EC 3.1.3.5
   H2O + dUMP → H+ + Phosphate + Deoxyuridine  (cytosol)

28. deoxyuridine:orthophosphate 2-deoxy-D-ribosyltransferase (rxn01799), EC 2.4.2.1
   H+ + Phosphate + Deoxyuridine ⇌ deoxyribose-1-phosphate + Uracil  (cytosol)

29. Uracil hydro-lyase (adding D-ribose 5-phosphate) (rxn00776), EC 4.2.1.70
   ribose-5-phosphate + Uracil → H2O + Pseudouridine 5'-phosphate  (cytosol)

30. Uridine:orthophosphate ribosyltransferase (rxn01366), EC 2.4.2.2
   H+ + Uridine + Phosphate ⇌ Uracil + Ribose 1-phosphate  (cytosol)

31. ATP:dTMP phosphotransferase (rxn01517), EC 2.7.4.4
   ATP + dUMP ⇌ ADP + dUDP  (cytosol)

32. dGTP:cytidine 5'-phosphotransferase (rxn01510), EC 2.7.1.48
   Cytidine + dGTP ⇌ CMP + dGDP  (cytosol)

33. ATP:nucleoside-diphosphate phosphatransferase (rxn01673), EC 2.7.4.6
   ATP + dCDP ⇌ ADP + dCTP  (cytosol)

34. dCTP aminohydrolase (rxn01672), EC 3.5.4.13
   H+ + dCTP + H2O → dUTP + NH3  (cytosol)

35. dCTP:cytidine 5'-phosphotransferase (rxn01705), EC 2.7.1.48
   dCTP + Cytidine ⇌ dCDP + CMP  (cytosol)

36. ATP:CMP phosphotransferase (rxn01219), EC 2.7.4.14
   ATP + dCMP ⇌ ADP + dCDP  (cytosol)

37. ATP:nucleoside-diphosphate phosphatransferase (rxn00117), EC 2.7.4.6
   ATP + UDP ⇌ ADP + UTP  (cytosol)

38. UTP:ammonia ligase(ADP-forming) (rxn00410), EC 6.3.4.2
   ATP + NH3 + UTP ⇌ 2 H+ + ADP + Phosphate + CTP  (cytosol)

39. ATP:nucleoside-diphosphate phosphatransferase (rxn00409), EC 2.7.4.6
   ATP + CDP ⇌ ADP + CTP  (cytosol)

40. Ribonucleotide reductase: CTP (rxn05235), EC 1.17.4.2
   trdrd + CTP → dCTP + H2O + trdox  (cytosol)

41. TRDR (rxn05289), EC 1.6.4.5
   H+ + trdox + NADPH ⇌ trdrd + NADP  (cytosol)

42. Ribonucleotide reductase: UTP (rxn05236), EC 1.17.4.2
   trdrd + UTP → H2O + trdox + dUTP  (cytosol)

43. 2'-Deoxycytidine diphosphate:oxidized-thioredoxin 2'-oxidoreductase (rxn06076), EC 1.17.4.1
   trdrd + CDP → dCDP + H2O + trdox  (cytosol)

44. 2'-Deoxyuridine 5'-diphosphate:oxidized-thioredoxin (rxn06075), EC 1.17.4.1
   trdrd + UDP → H2O + trdox + dUDP  (cytosol)

45. CTP aminohydrolase (rxn00407), EC 3.5.4.13
   H+ + H2O + CTP → NH3 + UTP  (cytosol)

46. UTP:cytidine 5'-phosphotransferase (rxn00368), EC 2.7.1.48
   Cytidine + UTP ⇌ CMP + UDP  (cytosol)

47. UTP:ammonia ligase(ADP-forming) (rxn00412), EC 6.3.4.2
   ATP + H2O + L-Glutamine + UTP → 2 H+ + ADP + Phosphate + L-Glutamate + CTP  (cytosol)

48. P1,P4-Bis(5'-nucleosyl)-tetraphosphate nucleotidohydrolase (rxn00714), EC 3.6.1.17
   H2O + UppppU → UMP + UTP  (cytosol)

49. Cytidine-5'-monophosphate phosphohydrolase (rxn00363), EC 3.1.3.5
   H2O + CMP → H+ + Phosphate + Cytidine  (cytosol)

50. GTP:cytidine 5'-phosphotransferase (rxn00369), EC 2.7.1.-
   Cytidine + GTP ⇌ CMP + GDP  (cytosol)

51. Cytidine aminohydrolase (rxn01368), EC 3.5.4.5
   H+ + H2O + Cytidine → Uridine + NH3  (cytosol)

52. ATP:cytidine 5'-phosphotransferase (rxn00365), EC 2.7.1.-
   ATP + Cytidine ⇌ ADP + CMP  (cytosol)

53. ATP:CMP phosphotransferase (rxn00364), EC 2.7.4.14
   ATP + CMP ⇌ ADP + CDP  (cytosol)

54. 2',3'-Cyclic UMP 3'-nucleotidohydrolase (rxn02522), EC 3.1.4.16
   H2O + 2',3'-Cyclic UMP → 3'-UMP  (cytosol)

55. 5-Methylcytosine aminohydrolase (rxn01025), EC 3.5.4.1
   H+ + H2O + 5-Methylcytosine → NH3 + Thymine  (cytosol)

56. 2'-Deoxycytidine 5'-monophosphate phosphohydrolase (rxn01218), EC 3.1.3.-
   H2O + dCMP → H+ + Phosphate + Deoxycytidine  (cytosol)

57. Deoxycytidine aminohydrolase (rxn01800), EC 3.5.4.14
   H+ + H2O + Deoxycytidine → NH3 + Deoxyuridine  (cytosol)

58. UDPglucose pyrophosphohydrolase (rxn00212), EC 3.6.1.45
   H2O + UDP-glucose → UMP + Glucose-1-phosphate  (cytosol)

59. Carbon-dioxide:L-glutamine amido-ligase (ADP-forming, (rxn00414), EC 6.3.5.5
   2 ATP + H2O + H2CO3 + L-Glutamine → H+ + 2 ADP + Phosphate + L-Glutamate + Carbamoylphosphate  (cytosol)
   Genes: unknown gene

60. Carbamoyl-phosphate:L-aspartate carbamoyltransferase (rxn01018), EC 2.1.3.2
   L-Aspartate + Carbamoylphosphate → 2 H+ + Phosphate + N-Carbamoyl-L-aspartate  (cytosol)
   Genes: unknown gene

61. (S)-Dihydroorotate amidohydrolase (rxn01465), EC 3.5.2.3
   H+ + N-Carbamoyl-L-aspartate → H2O + S-Dihydroorotate  (cytosol)
   Genes: unknown gene

62. (S)-Dihydroorotate:oxygen oxidoreductase (rxn01360), EC 1.3.3.1
   O2 + S-Dihydroorotate → H2O2 + Orotate  (cytosol)

63. Orotidine-5'-phosphate:pyrophosphate phosphoribosyltransferase (rxn01362), EC 2.4.2.10
   PRPP + Orotate → PPi + Orotidylic acid  (cytosol)

64. Orotidine-5'-phosphate carboxy-lyase (rxn00710), EC 4.1.1.23
   H+ + Orotidylic acid → UMP + CO2  (cytosol)